A KEGG organism pathway
Organism: Listeria monocytogenes M7 (serotype 4a) (Prokaryotes > Bacteria > Bacilli > Listeria)
Genes are placed on KEGG's reference pathway by orthology. The organism may not use every step.

Reactions
di-trans,poly-cis-Undecaprenyl diphosphate => di-trans,poly-cis-Undecaprenyl phosphate. di-trans,poly-cis-Undecaprenyl diphosphate + H2O <=> di-trans,poly-cis-Undecaprenyl phosphate + Orthophosphate (R05627, EC 3.6.1.27). Catalysed by undecaprenyl-diphosphatase: LMM7_2105, LMM7_1715.
D-Alanine + (DAG)1 (Glc)2 (GlcNAc)1 (Gro)2 (*)1 (P)2 => (Ala)1 (DAG)1 (Glc)2 (GlcNAc)1 (Gro)2 (*)1 (P)2. ATP + D-Alanine + G13185 <=> AMP + Diphosphate + G13186 (R12812, EC 6.1.1.13). Catalysed by D-alanine--poly(phosphoribitol) ligase subunit 1: dltA (LMM7_1010); membrane protein involved in D-alanine export: dltB (LMM7_1009); D-alanine transfer protein: dltD (LMM7_1007); D-alanine--poly(phosphoribitol) ligase subunit 2: dltC (LMM7_1008).
Und-P-Gal + Polyglycerolphosphate lipoteichoic acid => (DAG)1 (Gal)2 (Glc)1 (Gro)2 (*)1 (P)2. n Und-P-Gal + Polyglycerolphosphate lipoteichoic acid <=> n di-trans,poly-cis-Undecaprenyl phosphate + G13192 (R12815). Catalysed by lipoteichoic acid galactosyltransferase: LMM7_0657.
D-Alanine + (DAG)1 (Gal)2 (Glc)1 (Gro)2 (*)1 (P)2 => (Ala)1 (DAG)1 (Gal)2 (Glc)1 (Gro)2 (*)1 (P)2. ATP + D-Alanine + G13192 <=> AMP + Diphosphate + G13193 (R12904, EC 6.1.1.13). Catalysed by D-alanine--poly(phosphoribitol) ligase subunit 1: dltA; membrane protein involved in D-alanine export: dltB; D-alanine transfer protein: dltD; D-alanine--poly(phosphoribitol) ligase subunit 2: dltC.
UDP-N-acetyl-D-glucosamine + di-trans,poly-cis-Undecaprenyl phosphate => N-Acetyl-alpha-D-glucosaminyl-diphospho-ditrans,octacis-undecaprenol. UDP-N-acetyl-D-glucosamine + di-trans,poly-cis-Undecaprenyl phosphate <=> N-Acetyl-alpha-D-glucosaminyl-diphospho-ditrans,octacis-undecaprenol + UMP (R12859, EC 2.7.8.33). Catalysed by UDP-GlcNAc:undecaprenyl-phosphate/decaprenyl-phosphate GlcNAc-1-phosphate transferase: rfe (LMM7_0995), tagO (LMM7_2561).
N-Acetyl-alpha-D-glucosaminyl-diphospho-ditrans,octacis-undecaprenol + UDP-N-acetyl-D-mannosamine => N-Acetyl-beta-D-mannosaminyl-(1->4)-N-acetyl-alpha-D-glucosaminyl-diphospho-ditrans,octacis-undecaprenol. UDP-N-acetyl-D-mannosamine + N-Acetyl-alpha-D-glucosaminyl-diphospho-ditrans,octacis-undecaprenol <=> N-Acetyl-beta-D-mannosaminyl-(1->4)-N-acetyl-alpha-D-glucosaminyl-diphospho-ditrans,octacis-undecaprenol + UDP (R06129, EC 2.4.1.187). Catalysed by N-acetylglucosaminyldiphosphoundecaprenol N-acetyl-beta-D-mannosaminyltransferase: tagA (LMM7_2563).
N-Acetyl-beta-D-mannosaminyl-(1->4)-N-acetyl-alpha-D-glucosaminyl-diphospho-ditrans,octacis-undecaprenol + CDP-glycerol => 4-O-[(2R)-1-Glycerophospho]-N-acetyl-beta-D-mannosaminyl-(1->4)-N-acetyl-alpha-D-glucosaminyl-diphospho-ditrans,octacis-undecaprenol. CDP-glycerol + N-Acetyl-beta-D-mannosaminyl-(1->4)-N-acetyl-alpha-D-glucosaminyl-diphospho-ditrans,octacis-undecaprenol <=> CMP + 4-O-[(2R)-1-Glycerophospho]-N-acetyl-beta-D-mannosaminyl-(1->4)-N-acetyl-alpha-D-glucosaminyl-diphospho-ditrans,octacis-undecaprenol (R12860, EC 2.7.8.44). Catalysed by teichoic acid glycerol-phosphate primase: tagB (LMM7_1114).
CDP-glycerol + 4-O-[(2R)-1-Glycerophospho]-N-acetyl-beta-D-mannosaminyl-(1->4)-N-acetyl-alpha-D-glucosaminyl-diphospho-ditrans,octacis-undecaprenol => PolyGroP-WTA. n CDP-glycerol + 4-O-[(2R)-1-Glycerophospho]-N-acetyl-beta-D-mannosaminyl-(1->4)-N-acetyl-alpha-D-glucosaminyl-diphospho-ditrans,octacis-undecaprenol <=> n CMP + PolyGroP-WTA (R12861, EC 2.7.8.12). Catalysed by CDP-glycerol glycerophosphotransferase: LMM7_1113.
D-Alanine + alpha-Glycosylated WTA => (Ala)1 (Glc)1 (GlcNAc)1 (Gro)2 (ManNAc)1 (*)1 (P)2 (PP-Und)1. ATP + D-Alanine + alpha-Glycosylated WTA <=> AMP + Diphosphate + G13180 (R12863, EC 6.1.1.13). Catalysed by D-alanine--poly(phosphoribitol) ligase subunit 1: dltA; membrane protein involved in D-alanine export: dltB; D-alanine transfer protein: dltD; D-alanine--poly(phosphoribitol) ligase subunit 2: dltC.
CDP-ribitol + Und-PP-GlcNAc-ManNAc-GroP-RboP => PolyRboP-WTA. n CDP-ribitol + Und-PP-GlcNAc-ManNAc-GroP-RboP <=> n CMP + PolyRboP-WTA (R12865, EC 2.7.8.47). Catalysed by CDP-ribitol ribitolphosphotransferase / teichoic acid ribitol-phosphate polymerase: LMM7_1109.
D-Alanine + beta-Glycosylated WTA => (Ala)1 (Glc)1 (GlcNAc)1 (Gro)1 (ManNAc)1 (Rib-ol)2 (*)1 (P)3 (PP-Und)1. ATP + D-Alanine + beta-Glycosylated WTA <=> AMP + Diphosphate + G13171 (R12867, EC 6.1.1.13). Catalysed by D-alanine--poly(phosphoribitol) ligase subunit 1: dltA; membrane protein involved in D-alanine export: dltB; D-alanine transfer protein: dltD; D-alanine--poly(phosphoribitol) ligase subunit 2: dltC.
(GlcNAc)1 (Gro)2 (ManNAc)1 (P)2 (PP-Und)1 + CDP-ribitol => (GlcNAc)1 (Gro)2 (ManNAc)1 (Rib-ol)1 (*)1 (P)3 (PP-Und)1. n CDP-ribitol + G13172 <=> n CMP + G13173 (R12869, EC 2.7.8.14). Catalysed by CDP-ribitol ribitolphosphotransferase / teichoic acid ribitol-phosphate polymerase: LMM7_1109.
D-Alanine + alpha-O-GlcNAcylated WTA => (Ala)1 (GlcNAc)2 (Gro)2 (ManNAc)1 (Rib-ol)1 (*)1 (P)3 (PP-Und)1. ATP + D-Alanine + alpha-O-GlcNAcylated WTA <=> AMP + Diphosphate + G13175 (R12871, EC 6.1.1.13). Catalysed by D-alanine--poly(phosphoribitol) ligase subunit 1: dltA; membrane protein involved in D-alanine export: dltB; D-alanine transfer protein: dltD; D-alanine--poly(phosphoribitol) ligase subunit 2: dltC.
D-Alanine + beta-O-GlcNAcylated WTA => (Ala)1 (GlcNAc)2 (Gro)2 (ManNAc)1 (Rib-ol)1 (*)1 (P)3 (PP-Und)1. ATP + D-Alanine + beta-O-GlcNAcylated WTA <=> AMP + Diphosphate + G13177 (R12873, EC 6.1.1.13). Catalysed by D-alanine--poly(phosphoribitol) ligase subunit 1: dltA; membrane protein involved in D-alanine export: dltB; D-alanine transfer protein: dltD; D-alanine--poly(phosphoribitol) ligase subunit 2: dltC.
D-Alanine + (GlcNAc)2 (Gro)2 (ManNAc)1 (Rib-ol)1 (*)1 (P)3 (PP-Und)1 => (Ala)1 (GlcNAc)2 (Gro)2 (ManNAc)1 (Rib-ol)1 (*)1 (P)3 (PP-Und)1. ATP + D-Alanine + G13178 <=> AMP + Diphosphate + G13179 (R12875, EC 6.1.1.13). Catalysed by D-alanine--poly(phosphoribitol) ligase subunit 1: dltA; membrane protein involved in D-alanine export: dltB; D-alanine transfer protein: dltD; D-alanine--poly(phosphoribitol) ligase subunit 2: dltC.
Phosphatidylglycerol + Glc2-DAG => GroP-Glc2DAG. Phosphatidylglycerol + Glc2-DAG <=> 1,2-Diacyl-sn-glycerol + GroP-Glc2DAG (R12900, EC 2.7.8.20). Catalysed by lipoteichoic acid synthase: LMM7_0963.
Phosphatidylglycerol + GroP-Glc2DAG => Polyglycerolphosphate lipoteichoic acid. n Phosphatidylglycerol + GroP-Glc2DAG <=> n 1,2-Diacyl-sn-glycerol + Polyglycerolphosphate lipoteichoic acid (R12901). Catalysed by lipoteichoic acid synthase: LMM7_0963.
UDP-D-glucose + 1,2-Diacyl-sn-glycerol => alpha-Glc-DAG. UDP-D-glucose + 1,2-Diacyl-sn-glycerol <=> UDP + alpha-Glc-DAG (R12902, EC 2.4.1.337). Catalysed by 1,2-diacylglycerol 3-alpha-glucosyltransferase: LMM7_2597.
UDP-D-galactose + alpha-Glc-DAG => GalGlc-DAG. UDP-D-galactose + alpha-Glc-DAG <=> UDP + GalGlc-DAG (R12903, EC 2.4.1.-). Catalysed by 1,2-diacylglycerol-3-alpha-glucose alpha-1,2-galactosyltransferase: cpoA (LMM7_2596).
Phosphatidylglycerol + GalGlc-DAG => GroP-Gal-Glc-DAG. Phosphatidylglycerol + GalGlc-DAG <=> 1,2-Diacyl-sn-glycerol + GroP-Gal-Glc-DAG (R12810). Catalysed by lipoteichoic acid primase: ydeN (LMM7_0673).
Phosphatidylglycerol + GroP-Gal-Glc-DAG => Polyglycerolphosphate lipoteichoic acid. n Phosphatidylglycerol + GroP-Gal-Glc-DAG <=> n 1,2-Diacyl-sn-glycerol + Polyglycerolphosphate lipoteichoic acid (R12813). Catalysed by lipoteichoic acid synthase: LMM7_0963.

Other genes on the map
putative transcriptional regulator (LMM7_0480): putative peptide methionine sulfoxide reductase regulator [K01005; EC 2.7.8.-]
LMM7_1063: putative transcriptional regulator, LytR family [K01005; EC 2.7.8.-]
LMM7_2560: putative transcriptional regulator, LytR family [K01005; EC 2.7.8.-]

This pathway is Teichoic acid biosynthesis - Listeria monocytogenes M7 (serotype 4a).
KEGG pathway lmq00552
Class: Metabolism > Glycan biosynthesis and metabolism

Teichoic acids (TAs) are a class of cell surface glycopolymers found in the cell wall of Gram-positive bacteria. They are anionic polymers consisting of glycerol phosphate (GroP) or ribitol phosphate (RboP) repeat units linked by phosphodiester bonds. There are two types of teichoic acids: wall teichoic acid (WTA), which is attached to peptidoglycan by a disaccharide linkage unit, and lipoteichoic acid (LTA), which is attached to the plasma membrane by the Glc-DAG anchor. The repat units of both WTA and LTA may further be modified by glycosyl residues and/or D-alanine esters, generating structural variations.
